Alternate Carbon and Nitrogen source, D Amino acids Metabolism in an organism or community that the file does not name
Subsystem of 895_or_mb1_mdr_rdr_dp_mb2_lib_bz_fix (JorgeAEP/JorgeEspejel_MasterThesis), a genome-scale metabolic model of an organism or community that the file does not name. It holds 9 reactions and 2 genes.
The model file names no subsystems; reactions are grouped by the subsystem or pathway that their identifiers have in BiGG, VMH, KEGG or MetaCyc, so a group may be only a fragment of its pathway.

reaction | equation | compartment | EC | gene rule | PMID
D Amino acid dehydrogenase  tyr D | FAD + H2O + D Tyrosine → 3-(4-Hydroxyphenyl)pyruvate + FADH2 + Ammonium | cytosol | - | OKGECE_01942 or OKGECE_02956 | -
D Amino acid dehydrogenase  val D | FAD + H2O + D Valine → 3-Methyl-2-oxobutanoate + FADH2 + Ammonium | cytosol | - | OKGECE_01942 or OKGECE_02956 | -
D Amino acid dehydrogenase  arg D | FAD + H2O + D-Arginine → FADH2 + Ammonium + 2-Oxoarginine | cytosol | - | OKGECE_01942 or OKGECE_02956 | -
D Amino acid dehydrogenase  leu D | FAD + H2O + D Leucine → 4-Methyl-2-oxopentanoate + FADH2 + Ammonium | cytosol | - | OKGECE_01942 or OKGECE_02956 | -
D Amino acid dehydrogenase  D met | FAD + H2O + D-Methionine → FADH2 + Ammonium + 2-keto-4-methylthiobutyrate | cytosol | - | OKGECE_01942 or OKGECE_02956 | -
D Amino acid dehydrogenase  orn D | FAD + H2O + D-Ornithine → FADH2 + Ammonium + 5-Amino-2-oxopentanoate | cytosol | - | OKGECE_01942 or OKGECE_02956 | -
D Amino acid dehydrogenase  pro D | FAD + D-Proline → FADH2 + H+ + 1-Pyrroline-2-carboxylate | cytosol | - | OKGECE_01942 or OKGECE_02956 | -
Delta1 piperideine 2 carboxylate reductase | 1-Pyrroline-2-carboxylate + 2 H+ + NADPH → NADP+ + L-Proline | cytosol | - | - | -
D Amino acid dehydrogenase  ser D | FAD + H2O + D-Serine → FADH2 + Hydroxypyruvate + Ammonium | cytosol | - | OKGECE_02956 | -

Genes: OKGECE_01942, OKGECE_02956